model_updatedBiggDatabase (BioSystemsUM/bit-analysis): Reactions with no subsystem (part 4 of 6)
Organism: an organism or community that the file does not name
689 reactions and 453 genes.

337. 3ohdcoa c+h c+nadh c⇌3hhdcoa c+nad c (HACD7__cytop), EC 1.1.1.211, 1.1.1.35
   h c H+ + nadh c Nicotinamide adenine dinucleotide - reduced + 3ohdcoa c 3-Oxohexadecanoyl-CoA <-> 3hhdcoa c (S)-3-Hydroxyhexadecanoyl-CoA + nad c Nicotinamide adenine dinucleotide  (cytosol)
   Genes: NP_215375

338. 3hhdcoa c⇌h2o c+hdd2coa c (ECOAH7__cytop), EC 4.2.1.17, 4.2.1.74
   3hhdcoa c (S)-3-Hydroxyhexadecanoyl-CoA <-> h2o c H2O H2O + hdd2coa c Trans-Hexadec-2-enoyl-CoA  (cytosol)
   Genes: NP_215375

339. hdcoa c⇌hdd2coa c (CTECOAI7_copy1__cytop), EC 5.3.3.8
   hdcoa c Hexadecenoyl-CoA (n-C16:1CoA) <-> hdd2coa c Trans-Hexadec-2-enoyl-CoA  (cytosol)
   Genes: NP_215375

340. 3hhdcoa c+nad c→3ohdcoa c+h c+nadh c (HACD7i__cytop), EC 1.1.1.211, 1.1.1.35
   3hhdcoa c (S)-3-Hydroxyhexadecanoyl-CoA + nad c Nicotinamide adenine dinucleotide -> h c H+ + nadh c Nicotinamide adenine dinucleotide - reduced + 3ohdcoa c 3-Oxohexadecanoyl-CoA  (cytosol)
   Genes: NP_215375

341. mal L c+nad c⇌h c+nadh c+oaa c (MDH__cytop), EC 1.1.1.299, 1.1.1.37
   nad c Nicotinamide adenine dinucleotide + mal L c L-Malate <-> h c H+ + nadh c Nicotinamide adenine dinucleotide - reduced + oaa c Oxaloacetate  (cytosol)
   Genes: NP_215756

342. nad c+tartr M c⇌h c+nadh c+oxglyc c (TARTRDH2__cytop), EC 1.1.1.93
   tartr__M_c_Meso Tartaric acid C4H4O6 + nad c Nicotinamide adenine dinucleotide <-> h c H+ + nadh c Nicotinamide adenine dinucleotide - reduced + oxglyc_c_Oxaloglycolate C4H2O6  (cytosol)
   Genes: NP_217511

343. h c+hpyr c+nadh c→glyc R c+nad c (HPYRRx__cytop), EC 1.1.1.81, 1.1.1.29, 1.1.1.26
   h c H+ + nadh c Nicotinamide adenine dinucleotide - reduced + hpyr c Hydroxypyruvate -> glyc R c (R)-Glycerate + nad c Nicotinamide adenine dinucleotide  (cytosol)
   Genes: NP_215242

344. h2o c+nad c→amp c+2.0h c+nmn c (NADDP__cytop), EC 3.6.1.9, 3.6.1.22
   nad c Nicotinamide adenine dinucleotide + h2o c H2O H2O -> amp c AMP C10H12N5O7P + nmn c NMN C11H14N2O8P + 2 h c H+  (cytosol)
   Genes: NP_217530

345. h c+nadph c+toctd2eACP c→nadp c+ocdcaACP c (EAR180y__cytop), EC 1.3.1.10
   h c H+ + nadph c Nicotinamide adenine dinucleotide phosphate - reduced + toctd2eACP c Trans-octadec-2-enoyl-[acyl-carrier protein] -> nadp c Nicotinamide adenine dinucleotide phosphate + ocdcaACP c Octadecanoyl-ACP (n-C18:0ACP)  (cytosol)
   Genes: NP_216000

346. dhna c+h c+octdp c→2dmmql8 c+co2 c+ppi c (DHNAOT4__cytop), EC 2.5.1.74
   h c H+ + dhna c 1,4-Dihydroxy-2-naphthoate + octdp c All-trans-Octaprenyl diphosphate -> co2 c CO2 CO2 + 2dmmql8 c 2-Demethylmenaquinol 8 + ppi c Diphosphate  (cytosol)
   Genes: NP_215048

347. 2.0h c+prpp c+quln c→co2 c+nicrnt c+ppi c (NNDPR__cytop), EC 2.4.2.19
   2 h c H+ + prpp c 5-Phospho-alpha-D-ribose 1-diphosphate + quln c Quinolinate -> nicrnt c Nicotinate D-ribonucleotide + co2 c CO2 CO2 + ppi c Diphosphate  (cytosol)
   Genes: NP_216112

348. dmbzid c+nicrnt c→5prdmbz c+h c+nac c (NNDMBRT__cytop), EC 2.4.2.21
   nicrnt c Nicotinate D-ribonucleotide + dmbzid c 5,6-Dimethylbenzimidazole -> h c H+ + nac c Nicotinate + 5prdmbz c N1-(5-Phospho-alpha-D-ribosyl)-5,6-dimethylbenzimidazole  (cytosol)
   Genes: NP_216723

349. 25dkglcn c+h c+nadh c→5dglcn c+nad c (DKGLCNR2x__cytop)
   25dkglcn c 2,5-diketo-D-gluconate + h c H+ + nadh c Nicotinamide adenine dinucleotide - reduced -> 5dglcn c 5-Dehydro-D-gluconate + nad c Nicotinamide adenine dinucleotide  (cytosol)
   Genes: NP_215242

350. mal D c+nad c→co2 c+nadh c+pyr c (MALDDH__cytop), EC 1.1.1.83
   nad c Nicotinamide adenine dinucleotide + mal D c D-Malate -> nadh c Nicotinamide adenine dinucleotide - reduced + co2 c CO2 CO2 + pyr c Pyruvate  (cytosol)
   Genes: NP_217511

351. 2mecdp c+nadh c→h2mb4p c+h2o c+nad c (MECDPDH2__cytop)
   nadh c Nicotinamide adenine dinucleotide - reduced + 2mecdp c 2-C-methyl-D-erythritol 2,4-cyclodiphosphate -> nad c Nicotinamide adenine dinucleotide + h2mb4p c 1-hydroxy-2-methyl-2-(E)-butenyl 4-diphosphate + h2o c H2O H2O  (cytosol)
   Genes: NP_217384

352. h c+h2mb4p c+nadh c→dmpp c+h2o c+nad c (DMPPS__cytop), EC 1.17.1.2
   h c H+ + nadh c Nicotinamide adenine dinucleotide - reduced + h2mb4p c 1-hydroxy-2-methyl-2-(E)-butenyl 4-diphosphate -> nad c Nicotinamide adenine dinucleotide + dmpp c Dimethylallyl diphosphate + h2o c H2O H2O  (cytosol)
   Genes: YP_177967 or YP_177788

353. air c+h2o c+nad c→4ampm c+2.0for c+3.0h c+nadh c (AMPMS2__cytop)
   nad c Nicotinamide adenine dinucleotide + air c 5-amino-1-(5-phospho-D-ribosyl)imidazole + h2o c H2O H2O -> 2 for c Formate + 3 h c H+ + nadh c Nicotinamide adenine dinucleotide - reduced + 4ampm c 4-Amino-2-methyl-5-phosphomethylpyrimidine  (cytosol)
   Genes: NP_214937

354. 4ampm c+atp c→2mahmp c+adp c (PMPK__cytop), EC 2.7.4.7
   4ampm c 4-Amino-2-methyl-5-phosphomethylpyrimidine + atp c ATP C10H12N5O13P3 -> adp c ADP C10H12N5O10P2 + 2mahmp c 2-Methyl-4-amino-5-hydroxymethylpyrimidine diphosphate  (cytosol)
   Genes: NP_214936

355. forcoa c+oxa c⇌for c+oxalcoa c (FORCT__cytop), EC 2.8.3.16
   oxa c Oxalate + forcoa c Formyl-CoA(4-) <-> for c Formate + oxalcoa c Oxalyl-CoA  (cytosol)
   Genes: NP_217789

356. atp c+for c+gar c→adp c+fgam c+h c+pi c (GART__cytop)
   for c Formate + gar c N1-(5-Phospho-D-ribosyl)glycinamide + atp c ATP C10H12N5O13P3 -> pi c Phosphate + adp c ADP C10H12N5O10P2 + h c H+ + fgam c N2-Formyl-N1-(5-phospho-D-ribosyl)glycinamide  (cytosol)
   Genes: NP_214903

357. lac L c+nad c⇌h c+nadh c+pyr c (LDH_L__cytop), EC 1.1.1.27
   nad c Nicotinamide adenine dinucleotide + lac L c L-Lactate <-> h c H+ + nadh c Nicotinamide adenine dinucleotide - reduced + pyr c Pyruvate  (cytosol)
   Genes: NP_216388 or NP_215208

358. 2.0h c+2.0nadph c+fol c→2.0nadp c+thf c (THFOR2__cytop), EC 1.5.1.3
   2 h c H+ + 2 nadph c Nicotinamide adenine dinucleotide phosphate - reduced + fol c Folate -> 2 nadp c Nicotinamide adenine dinucleotide phosphate + thf c 5,6,7,8-Tetrahydrofolate  (cytosol)
   Genes: NP_217279

359. ser L c+thf c⇌gly c+h2o c+mlthf c (GHMT2r__cytop), EC 2.1.2.1
   thf c 5,6,7,8-Tetrahydrofolate + ser L c L-Serine <-> gly c Glycine + mlthf c 5,10-Methylenetetrahydrofolate + h2o c H2O H2O  (cytosol)
   Genes: NP_215897 or YP_177787 or NP_214584

360. gly c+nad c+thf c→co2 c+mlthf c+nadh c+nh4 c (GLYCL__cytop), EC 1.8.1.4, 1.4.4.2, 2.1.2.10
   gly c Glycine + nad c Nicotinamide adenine dinucleotide + thf c 5,6,7,8-Tetrahydrofolate -> nadh c Nicotinamide adenine dinucleotide - reduced + co2 c CO2 CO2 + mlthf c 5,10-Methylenetetrahydrofolate + nh4 c Ammonium  (cytosol)

361. dump c+mlthf c→dhf c+dtmp c (TMDS__cytop), EC 2.1.1.45
   mlthf c 5,10-Methylenetetrahydrofolate + dump c DUMP C9H11N2O8P -> dtmp c DTMP C10H13N2O8P + dhf c 7,8-Dihydrofolate  (cytosol)
   Genes: NP_217280

362. 3mob c+h2o c+mlthf c→2dhp c+thf c (MOHMT__cytop), EC 2.1.2.11
   3mob c 3-Methyl-2-oxobutanoate + mlthf c 5,10-Methylenetetrahydrofolate + h2o c H2O H2O -> thf c 5,6,7,8-Tetrahydrofolate + 2dhp c 2-Dehydropantoate  (cytosol)
   Genes: NP_216741

363. 10fthf c+aicar c⇌fprica c+thf c (AICART__cytop), EC 2.1.2.3
   aicar c 5-Amino-1-(5-Phospho-D-ribosyl)imidazole-4-carboxamide + 10fthf c 10-Formyltetrahydrofolate <-> thf c 5,6,7,8-Tetrahydrofolate + fprica c 5-Formamido-1-(5-phospho-D-ribosyl)imidazole-4-carboxamide  (cytosol)
   Genes: NP_215472

364. h2o c+imp c⇌fprica c (IMPC__cytop), EC 3.5.4.10, 2.1.2.3
   imp c IMP C10H11N4O8P + h2o c H2O H2O <-> fprica c 5-Formamido-1-(5-phospho-D-ribosyl)imidazole-4-carboxamide  (cytosol)
   Genes: NP_215472

365. nadh c+1p3h5c c→nad c+4hpro LT c (PY5CCR__cytop)
   nadh c Nicotinamide adenine dinucleotide - reduced + 1p3h5c c L 1 Pyrroline 3 hydroxy 5 carboxylate C5H6NO3 -> 4hpro LT c Trans 4 Hydroxy L proline C5H9NO3 + nad c Nicotinamide adenine dinucleotide  (cytosol)
   Genes: NP_215014

366. atp c+8.0coa c+7.0fad c+7.0nad c+hepedecacid c→7.0accoa c+amp c+7.0fadh2 c+7.0nadh c+ppcoa c+ppi c (HEPEDECACID__cytop)
   7 fad c Flavin adenine dinucleotide oxidized + 7 nad c Nicotinamide adenine dinucleotide + atp c ATP C10H12N5O13P3 + 8 coa c Coenzyme A + hepedecacid c Heptadecenoic acid -> amp c AMP C10H12N5O7P + 7 accoa c Acetyl-CoA + 7 nadh c Nicotinamide adenine dinucleotide - reduced + ppi c Diphosphate + 7 fadh2 c Flavin adenine dinucleotide reduced + ppcoa c Propanoyl-CoA  (cytosol)
   Genes: NP_215988 or NP_214645 or NP_214668 or NP_215420 or NP_215487 or NP_215486 or NP_218021 or NP_218291 or NP_215862 or NP_214914 or NP_217002 or NP_217305 or YP_177745 or NP_218077 or NP_217791 or NP_218079 or NP_215266 or NP_218033 or NP_217347 or NP_214736 or NP_217555 or NP_215490 or NP_217195 or NP_217240 or NP_218060 or NP_215586 or NP_217016 or NP_215658 or NP_215587 or NP_215375 or NP_215062 or NP_215657 or NP_218067

367. fad c+ibcoa c⇌fadh2 c+2mp2coa c (FADE233__cytop)
   ibcoa c Isobutyryl-CoA + fad c Flavin adenine dinucleotide oxidized <-> 2mp2coa c 2-Methylprop-2-enoyl-CoA + fadh2 c Flavin adenine dinucleotide reduced  (cytosol)
   Genes: NP_217656 or NP_217240 or NP_215266 or NP_218060 or NP_214668 or NP_217305 or NP_217016 or NP_215487 or NP_217791 or NP_218021 or NP_214914 or NP_215490

368. h2o c+2mp2coa c→3hibutcoa c (ECOAH12__cytop), EC 4.2.1.17
   2mp2coa c 2-Methylprop-2-enoyl-CoA + h2o c H2O H2O -> 3hibutcoa c (S)-3-Hydroxyisobutyryl-CoA  (cytosol)
   Genes: NP_215988 or NP_215420 or NP_215486 or NP_218033 or NP_217347 or NP_214736 or NP_217555 or NP_218291 or NP_217195 or NP_217002 or NP_215586 or NP_215658 or NP_215657 or NP_215587 or NP_215062 or YP_177745 or NP_218067

369. h c+nadh c+t3c5ddeceACP c→cddec5eACP c+nad c (EAR121x__cytop), EC 1.3.1.9
   h c H+ + nadh c Nicotinamide adenine dinucleotide - reduced + t3c5ddeceACP c Trans-3-cis-5-dodecenoyl-[acyl-carrier protein] -> nad c Nicotinamide adenine dinucleotide + cddec5eACP c Cis-dodec-5-enoyl-[acyl-carrier protein] (n-C12:1)  (cytosol)
   Genes: NP_216000

370. nad c+hibut c→h c+msa c+nadh c (HIBUTD__cytop)
   nad c Nicotinamide adenine dinucleotide + hibut c S-3-hydroxyisobutyrate -> h c H+ + nadh c Nicotinamide adenine dinucleotide - reduced + msa c Malonate semialdehyde  (cytosol)
   Genes: NP_215265

371. h c+nadh c+toct2eACP c→nad c+ocACP c (EAR80x__cytop)
   h c H+ + nadh c Nicotinamide adenine dinucleotide - reduced + toct2eACP c Trans-Oct-2-enoyl-[acyl-carrier protein] -> ocACP c Octanoyl-ACP (n-C8:0ACP) + nad c Nicotinamide adenine dinucleotide  (cytosol)
   Genes: NP_216000

372. mal L c+nad c→co2 c+nadh c+pyr c (ME1__cytop), EC 1.1.1.38, 1.1.1.39
   nad c Nicotinamide adenine dinucleotide + mal L c L-Malate -> nadh c Nicotinamide adenine dinucleotide - reduced + co2 c CO2 CO2 + pyr c Pyruvate  (cytosol)
   Genes: NP_216848

373. 5.0h c+3.0nadh c+no2 c→2.0h2o c+3.0nad c+nh4 c (NTRIR2x__cytop), EC 1.7.1.15, 1.7.1.4
   5 h c H+ + 3 nadh c Nicotinamide adenine dinucleotide - reduced + no2 c Nitrite -> 3 nad c Nicotinamide adenine dinucleotide + 2 h2o c H2O H2O + nh4 c Ammonium  (cytosol)
   Genes: NP_214766

374. 2.0h2o c+nad c+pprdn c→h c+nadh c+5aptn c (PPRDNDH__cytop)
   nad c Nicotinamide adenine dinucleotide + pprdn c Piperideine + 2 h2o c H2O H2O -> h c H+ + nadh c Nicotinamide adenine dinucleotide - reduced + 5aptn c 5-Aminopentanoate  (cytosol)
   Genes: NP_215265 or NP_215284

375. h c+oxalcoa c→co2 c+forcoa c (OXCDC__cytop), EC 4.1.1.8
   h c H+ + oxalcoa c Oxalyl-CoA -> co2 c CO2 CO2 + forcoa c Formyl-CoA(4-)  (cytosol)
   Genes: NP_214632 or NP_216336 or YP_177917

376. 2dhguln c+h c+nadph c→glcn c+nadp c (2DGULRGy__cytop)
   h c H+ + nadph c Nicotinamide adenine dinucleotide phosphate - reduced + 2dhguln c 2-Dehydro-L-gulonate -> glcn c D-Gluconate + nadp c Nicotinamide adenine dinucleotide phosphate  (cytosol)
   Genes: NP_215242

377. gmeACP c+h c+malACP c→ACP c+co2 c+opmeACP c (OPMEACPS__cytop)
   h c H+ + malACP c Malonyl-[acyl-carrier protein] + gmeACP c Glutaryl-[acyl-carrier protein] methyl ester -> co2 c CO2 CO2 + ACP c Acyl carrier protein + opmeACP c 3-Oxo-pimeloyl-[acyl-carrier protein] methyl ester  (cytosol)
   Genes: NP_216761 or NP_216762

378. h c+nadph c+t3c9palmeACP c→hdeACP c+nadp c (EAR161y__cytop), EC 1.3.1.10
   h c H+ + nadph c Nicotinamide adenine dinucleotide phosphate - reduced + t3c9palmeACP c Trans-3-cis-9-palmitoleoyl-[acyl-carrier protein] -> hdeACP c Cis-hexadec-9-enoyl-[acyl-carrier protein] (n-C16:1) + nadp c Nicotinamide adenine dinucleotide phosphate  (cytosol)
   Genes: NP_216000

379. but2eACP c+h c+nadph c→butACP c+nadp c (EAR40y__cytop), EC 2.3.1.86
   h c H+ + nadph c Nicotinamide adenine dinucleotide phosphate - reduced + but2eACP c But-2-enoyl-[acyl-carrier protein] -> nadp c Nicotinamide adenine dinucleotide phosphate + butACP c Butyryl-ACP (n-C4:0ACP)  (cytosol)
   Genes: NP_216000

380. cdec3eACP c+h c+malACP c→3ocddec5eACP c+ACP c+co2 c (3OAS121__cytop), EC 2.3.1.41
   h c H+ + malACP c Malonyl-[acyl-carrier protein] + cdec3eACP c Cis-dec-3-enoyl-[acyl-carrier protein] (n-C10:1) -> co2 c CO2 CO2 + ACP c Acyl carrier protein + 3ocddec5eACP c 3-oxo-cis-dodec-5-enoyl-[acyl-carrier protein]  (cytosol)
   Genes: NP_216761 or NP_216762

381. nad c+btd RR c⇌h c+nadh c+actn R c (BTDD_RR__cytop), EC 1.1.1.4
   nad c Nicotinamide adenine dinucleotide + btd_RR_c_ R R 2 3 Butanediol C4H10O2 <-> actn R c R Acetoin C4H8O2 + h c H+ + nadh c Nicotinamide adenine dinucleotide - reduced  (cytosol)
   Genes: NP_218243

382. nad c+actn R c→h c+nadh c+diact c (ACTD__cytop), EC 1.1.1.303
   actn R c R Acetoin C4H8O2 + nad c Nicotinamide adenine dinucleotide -> diact_c_Diacetyl C4H6O2 + h c H+ + nadh c Nicotinamide adenine dinucleotide - reduced  (cytosol)
   Genes: NP_217373 or NP_215999 or NP_218047 or NP_215201 or YP_177905 or NP_215283 or NP_215866 or NP_216457 or NP_216444 or NP_218065 or NP_218076 or NP_215761 or NP_217266 or NP_216518

383. h c+indpyr c⇌co2 c+id3acald c (INDPYRD__cytop), EC 4.1.1.74, 4.1.1.43
   indpyr c Indolepyruvate C11H8NO3 + h c H+ <-> co2 c CO2 CO2 + id3acald c Indole 3 acetaldehyde C10H9NO  (cytosol)
   Genes: NP_215368 or NP_217987

384. h2o c+nad c+id3acald c→2.0h c+nadh c+ind3ac c (ALDD20x__cytop), EC 1.2.1.3
   id3acald c Indole 3 acetaldehyde C10H9NO + nad c Nicotinamide adenine dinucleotide + h2o c H2O H2O -> 2 h c H+ + nadh c Nicotinamide adenine dinucleotide - reduced + ind3ac c Indole 3 acetate C10H8NO2  (cytosol)
   Genes: NP_215267 or YP_177953 or NP_214972 or NP_215703 or NP_214737 or NP_215282 or NP_214748 or NP_216247 or NP_217374

385. 2.0h c+r5p c+ura c→h2o c+psd5p c (PSUDS__cytop)
   r5p c Alpha-D-Ribose 5-phosphate + 2 h c H+ + ura c Uracil -> psd5p c Pseudouridine 5 phosphate C9H11N2O9P + h2o c H2O H2O  (cytosol)
   Genes: NP_216056

386. 4.0h c+uppg1 c⇌4.0co2 c+cpppg1 c (UPPDC2__cytop), EC 4.1.1.37
   4 h c H+ + uppg1_c_Uroporphyrinogen I <-> cpppg1 c Coproporphyrinogen I + 4 co2 c CO2 CO2  (cytosol)
   Genes: NP_217194

387. 25dkglcn c+h c+nadph c→2dhguln c+nadp c (DKGLCNR1__cytop)
   25dkglcn c 2,5-diketo-D-gluconate + h c H+ + nadph c Nicotinamide adenine dinucleotide phosphate - reduced -> nadp c Nicotinamide adenine dinucleotide phosphate + 2dhguln c 2-Dehydro-L-gulonate  (cytosol)
   Genes: NP_217487

388. 2dhguln c+h c+nadph c→idon L c+nadp c (2DGULRy__cytop)
   h c H+ + nadph c Nicotinamide adenine dinucleotide phosphate - reduced + 2dhguln c 2-Dehydro-L-gulonate -> nadp c Nicotinamide adenine dinucleotide phosphate + idon L c L-Idonate  (cytosol)
   Genes: NP_215242

389. 2dhguln c+h c+nadh c→idon L c+nad c (2DGULRx__cytop)
   h c H+ + nadh c Nicotinamide adenine dinucleotide - reduced + 2dhguln c 2-Dehydro-L-gulonate -> nad c Nicotinamide adenine dinucleotide + idon L c L-Idonate  (cytosol)
   Genes: NP_215242

390. h2o c+nad c+pacald c→2.0h c+nadh c+pac c (ALDD19xr__cytop), EC 1.2.1.5, 1.2.1.39
   nad c Nicotinamide adenine dinucleotide + pacald c Phenylacetaldehyde + h2o c H2O H2O -> 2 h c H+ + nadh c Nicotinamide adenine dinucleotide - reduced + pac c Phenylacetic acid  (cytosol)
   Genes: NP_215267 or YP_177953 or NP_214972 or NP_215703 or NP_214737 or NP_215282 or NP_214748 or NP_216247 or NP_217374

391. atp c+gly c+pram c⇌adp c+gar c+h c+pi c (PRAGSr__cytop), EC 6.3.4.13
   gly c Glycine + pram c 5-Phospho-beta-D-ribosylamine + atp c ATP C10H12N5O13P3 <-> pi c Phosphate + adp c ADP C10H12N5O10P2 + h c H+ + gar c N1-(5-Phospho-D-ribosyl)glycinamide  (cytosol)
   Genes: NP_215286

392. h2o c+seahcys c⇌adn c+h c+selhcys c (SEAHCYSHYD_1__cytop), EC 3.3.1.1
   seahcys c Se-Adenosylselenohomocysteine + h2o c H2O H2O <-> selhcys c Selenohomocysteine + h c H+ + adn c Adenosine  (cytosol)
   Genes: NP_217765

393. adn c+h2o c→ade c+rib D c (ADNUC__cytop), EC 3.2.2.1, 3.2.2.7, 3.2.2.8
   adn c Adenosine + h2o c H2O H2O -> ade c Adenine + rib D c D-Ribose  (cytosol)
   Genes: NP_217910

394. egmeACP c+h c+nadph c→gmeACP c+nadp c (EGMEACPR__cytop), EC 1.3.1.10
   h c H+ + nadph c Nicotinamide adenine dinucleotide phosphate - reduced + egmeACP c Enoylglutaryl-[acyl-carrier protein] methyl ester -> nadp c Nicotinamide adenine dinucleotide phosphate + gmeACP c Glutaryl-[acyl-carrier protein] methyl ester  (cytosol)
   Genes: NP_216000

395. atp c+h c+co1dam c→pppi c+adcobdam c (CYRDAAT__cytop), EC 2.5.1.17
   co1dam c Cob(I)yrinate a,c diamide + h c H+ + atp c ATP C10H12N5O13P3 -> pppi c Inorganic triphosphate + adcobdam c Adenosyl cobyrinate diamide  (cytosol)
   Genes: NP_215830

396. acACP c+h c+malACP c→ACP c+actACP c+co2 c (KAS14__cytop), EC 2.3.1.180, 2.3.1.179, 2.3.1.86, 2.3.1.85, 2.3.1.41
   h c H+ + malACP c Malonyl-[acyl-carrier protein] + acACP c Acetyl-ACP -> actACP c Acetoacetyl-ACP + co2 c CO2 CO2 + ACP c Acyl carrier protein  (cytosol)
   Genes: NP_216761 or NP_216762

397. 2obut c+h c+pyr c→2ahbut c+co2 c (ACHBS__cytop), EC 2.2.1.6
   h c H+ + 2obut c 2-Oxobutanoate + pyr c Pyruvate -> co2 c CO2 CO2 + 2ahbut c (S)-2-Aceto-2-hydroxybutanoate  (cytosol)
   Genes: NP_214632 or YP_177917 or NP_217987

398. 2.0h2o c+nad c+glcurn c⇌glcr c+3.0h c+nadh c (ALDD32__cytop), EC 1.2.1.3
   glcurn_c_D Glucurone C6H8O6 + nad c Nicotinamide adenine dinucleotide + 2 h2o c H2O H2O <-> 3 h c H+ + nadh c Nicotinamide adenine dinucleotide - reduced + glcr c D-Glucarate  (cytosol)
   Genes: NP_215267 or YP_177953 or NP_214972 or NP_215703 or NP_214737 or NP_215282 or NP_214748 or NP_216247 or NP_217374

399. dad 2 c+h c+h2o c→din c+nh4 c (DADA__cytop), EC 3.5.4.4
   h c H+ + dad 2 c Deoxyadenosine + h2o c H2O H2O -> din c Deoxyinosine + nh4 c Ammonium  (cytosol)
   Genes: NP_217830

400. h c+malACP c+tdeACP c→3ocpalm9eACP c+ACP c+co2 c (3OAS161__cytop), EC 2.3.1.41
   h c H+ + malACP c Malonyl-[acyl-carrier protein] + tdeACP c Cis-tetradec-7-enoyl-[acyl-carrier protein] (n-C14:1) -> 3ocpalm9eACP c 3-oxo-cis-palm-9-eoyl-[acyl-carrier protein] + co2 c CO2 CO2 + ACP c Acyl carrier protein  (cytosol)
   Genes: NP_216761 or NP_216762

401. 3ocpalm9eACP c+h c+nadph c→3hcpalm9eACP c+nadp c (3OAR161__cytop), EC 1.1.1.100
   h c H+ + nadph c Nicotinamide adenine dinucleotide phosphate - reduced + 3ocpalm9eACP c 3-oxo-cis-palm-9-eoyl-[acyl-carrier protein] -> 3hcpalm9eACP c (R)-3-hydroxy-cis-palm-9-eoyl-[acyl-carrier protein] + nadp c Nicotinamide adenine dinucleotide phosphate  (cytosol)
   Genes: NP_215279 or NP_217373 or NP_215999 or NP_215442 or NP_218047 or NP_215201 or YP_177905 or NP_215283 or NP_215866 or NP_216457 or NP_216444 or NP_218065 or NP_218076 or NP_218066 or NP_214662 or NP_217266 or NP_216518

402. h c+nadph c+tpalm2eACP c→nadp c+palmACP c (EAR160y__cytop), EC 1.3.1.10
   h c H+ + nadph c Nicotinamide adenine dinucleotide phosphate - reduced + tpalm2eACP c Trans-Hexadec-2-enoyl-[acyl-carrier protein] -> nadp c Nicotinamide adenine dinucleotide phosphate + palmACP c Palmitoyl-ACP (n-C16:0ACP)  (cytosol)
   Genes: NP_216000

403. h c+malACP c+palmACP c→3ooctdACP c+ACP c+co2 c (3OAS180__cytop), EC 2.3.1.41
   h c H+ + malACP c Malonyl-[acyl-carrier protein] + palmACP c Palmitoyl-ACP (n-C16:0ACP) -> 3ooctdACP c 3-Oxooctadecanoyl-[acyl-carrier protein] + co2 c CO2 CO2 + ACP c Acyl carrier protein  (cytosol)
   Genes: NP_216761 or NP_216762

404. h c+nadh c+thex2eACP c→hexACP c+nad c (EAR60x__cytop)
   h c H+ + nadh c Nicotinamide adenine dinucleotide - reduced + thex2eACP c Trans-Hex-2-enoyl-[acyl-carrier protein] -> nad c Nicotinamide adenine dinucleotide + hexACP c Hexanoyl-ACP (n-C6:0ACP)  (cytosol)
   Genes: NP_216000

405. nad c+primAlc c⇌nadh c+aldehyde c (ALCDHYD__cytop)
   primAlc c Primary alcohol + nad c Nicotinamide adenine dinucleotide <-> nadh c Nicotinamide adenine dinucleotide - reduced + aldehyde c Aldehyde  (cytosol)
   Genes: YP_177754 or NP_216775 or YP_177699 or NP_217602

406. nad c+aldehyde c⇌nadh c+0.015decacid c+0.048dodecacid c+0.003tetdecacid c+0.003pendecacid c+0.281hexadecacid c+0.192hexedecacid c+0.017hepadecacid c+0.016hepedecacid c+0.008octadecacid c+0.375octedecacid c+0.041bhdodec c (ALDDHYD__cytop)
   nad c Nicotinamide adenine dinucleotide + aldehyde c Aldehyde <-> nadh c Nicotinamide adenine dinucleotide - reduced + 0.281 hexadecacid c Hexadecanoic acid + 0.192 hexedecacid c Hexadecenoic acid + 0.003 tetdecacid c Tetradecanoic acid + 0.015 decacid c Decanoic acid + 0.048 dodecacid c Dodecanoic acid + 0.003 pendecacid c Pentadecanoic acid + 0.017 hepadecacid c Heptadecanoic acid + 0.016 hepedecacid c Heptadecenoic acid + 0.008 octadecacid c Octadecanoic acid + 0.375 octedecacid c Octadecenoic acid + 0.041 bhdodec c Beta hydroxy dodecanoic acid  (cytosol)
   Genes: NP_215267 or YP_177953 or NP_214972 or NP_215703 or NP_214737 or NP_215282 or NP_214748 or NP_216247 or NP_217374

407. atp c+6.0coa c+5.0fad c+5.0nad c+dodecacid c→6.0accoa c+amp c+5.0fadh2 c+5.0nadh c+ppi c (DODECACID__cytop)
   5 fad c Flavin adenine dinucleotide oxidized + 5 nad c Nicotinamide adenine dinucleotide + atp c ATP C10H12N5O13P3 + dodecacid c Dodecanoic acid + 6 coa c Coenzyme A -> amp c AMP C10H12N5O7P + 6 accoa c Acetyl-CoA + 5 nadh c Nicotinamide adenine dinucleotide - reduced + ppi c Diphosphate + 5 fadh2 c Flavin adenine dinucleotide reduced  (cytosol)
   Genes: NP_215988 or NP_214645 or NP_214668 or NP_215420 or NP_215487 or NP_215486 or NP_218021 or NP_218291 or NP_215862 or NP_214914 or NP_217002 or NP_217305 or YP_177745 or NP_218077 or NP_217791 or NP_218079 or NP_215266 or NP_218033 or NP_217347 or NP_214736 or NP_217555 or NP_215490 or NP_217195 or NP_217240 or NP_218060 or NP_215586 or NP_217016 or NP_215658 or NP_215587 or NP_215375 or NP_215062 or NP_215657 or NP_218067

408. nadh c+2.0rdxo c→h c+nad c+2.0rdxr c (RDXR__cytop)
   nadh c Nicotinamide adenine dinucleotide - reduced + 2 rdxo c Rubredoxin oxidized -> h c H+ + 2 rdxr c Rubredoxin reduced + nad c Nicotinamide adenine dinucleotide  (cytosol)
   Genes: NP_215202 or NP_216385

409. h c+malACP c+malcoame c→co2 c+coa c+ogmeACP c (OGMEACPS__cytop)
   h c H+ + malACP c Malonyl-[acyl-carrier protein] + malcoame c Malonyl-CoA methyl ester -> co2 c CO2 CO2 + ogmeACP c 3-Oxo-glutaryl-[acyl-carrier protein] methyl ester + coa c Coenzyme A  (cytosol)
   Genes: NP_215047

410. coa c+tg160 c→12dgr160 c+0.015decacid c+0.048dodecacid c+0.003tetdecacid c+0.003pendecacid c+0.281hexadecacid c+0.192hexedecacid c+0.017hepadecacid c+0.016hepedecacid c+0.008octadecacid c+0.375octedecacid c+0.041bhdodec c (BIWLIP__cytop)
   tg160 c Triacylglycerol + coa c Coenzyme A -> 0.281 hexadecacid c Hexadecanoic acid + 0.192 hexedecacid c Hexadecenoic acid + 0.003 tetdecacid c Tetradecanoic acid + 12dgr160 c 1,2-Diacyl-sn-glycerol (dihexadecanoyl, n-C16:0) + 0.015 decacid c Decanoic acid + 0.048 dodecacid c Dodecanoic acid + 0.003 pendecacid c Pentadecanoic acid + 0.017 hepadecacid c Heptadecanoic acid + 0.016 hepedecacid c Heptadecenoic acid + 0.008 octadecacid c Octadecanoic acid + 0.375 octedecacid c Octadecenoic acid + 0.041 bhdodec c Beta hydroxy dodecanoic acid  (cytosol)
   Genes: NP_216801 or NP_218257 or NP_216276 or NP_214735 or NP_215410 or NP_218251 or NP_217000 or NP_217997 or NP_217603 or NP_217888 or NP_215941 or NP_217604 or NP_217646

411. atp c+8.0coa c+7.0fad c+7.0nad c+hepadecacid c→7.0accoa c+amp c+7.0fadh2 c+7.0nadh c+ppcoa c+ppi c (HEPDECACID__cytop)
   7 fad c Flavin adenine dinucleotide oxidized + 7 nad c Nicotinamide adenine dinucleotide + atp c ATP C10H12N5O13P3 + 8 coa c Coenzyme A + hepadecacid c Heptadecanoic acid -> amp c AMP C10H12N5O7P + 7 accoa c Acetyl-CoA + 7 nadh c Nicotinamide adenine dinucleotide - reduced + ppi c Diphosphate + 7 fadh2 c Flavin adenine dinucleotide reduced + ppcoa c Propanoyl-CoA  (cytosol)
   Genes: NP_215988 or NP_214645 or NP_214668 or NP_215420 or NP_215487 or NP_215486 or NP_218021 or NP_218291 or NP_215862 or NP_214914 or NP_217002 or NP_217305 or YP_177745 or NP_218077 or NP_217791 or NP_218079 or NP_215266 or NP_218033 or NP_217347 or NP_214736 or NP_217555 or NP_215490 or NP_217195 or NP_217240 or NP_218060 or NP_215586 or NP_217016 or NP_215658 or NP_215587 or NP_215375 or NP_215062 or NP_215657 or NP_218067

412. h c+nadh c+mmtsa c⇌nad c+hibut c (HACDH__cytop)
   h c H+ + nadh c Nicotinamide adenine dinucleotide - reduced + mmtsa c (S)-Methylmalonate semialdehyde <-> nad c Nicotinamide adenine dinucleotide + hibut c S-3-hydroxyisobutyrate  (cytosol)
   Genes: NP_215866 or NP_217373 or NP_215999 or NP_216444 or NP_218076 or NP_215375 or NP_215660 or NP_216518

413. nad c+nadph c→nadh c+nadp c (NADTRHD__cytop), EC 1.6.1.1, 1.6.1.2, 1.6.1.3
   nadph c Nicotinamide adenine dinucleotide phosphate - reduced + nad c Nicotinamide adenine dinucleotide -> nadh c Nicotinamide adenine dinucleotide - reduced + nadp c Nicotinamide adenine dinucleotide phosphate  (cytosol)
   Genes: NP_217229 or YP_177756 or YP_177910 or NP_214976

414. btnso c+h c+nadh c→btn c+h2o c+nad c (BSORx__cytop)
   h c H+ + nadh c Nicotinamide adenine dinucleotide - reduced + btnso c D-biotin d-sulfoxide -> btn c Biotin + nad c Nicotinamide adenine dinucleotide + h2o c H2O H2O  (cytosol)
   Genes: NP_215958

415. atp c+8.0coa c+7.0fad c+7.0nad c+hexadecacid c→8.0accoa c+amp c+7.0fadh2 c+7.0nadh c+ppi c (HEXDECACID__cytop)
   hexadecacid c Hexadecanoic acid + 7 fad c Flavin adenine dinucleotide oxidized + 7 nad c Nicotinamide adenine dinucleotide + atp c ATP C10H12N5O13P3 + 8 coa c Coenzyme A -> amp c AMP C10H12N5O7P + 8 accoa c Acetyl-CoA + 7 nadh c Nicotinamide adenine dinucleotide - reduced + ppi c Diphosphate + 7 fadh2 c Flavin adenine dinucleotide reduced  (cytosol)
   Genes: NP_215988 or NP_214645 or NP_214668 or NP_215420 or NP_215487 or NP_215486 or NP_218021 or NP_218291 or NP_215862 or NP_214914 or NP_217002 or NP_217305 or YP_177745 or NP_218077 or NP_217791 or NP_218079 or NP_215266 or NP_218033 or NP_217347 or NP_214736 or NP_217555 or NP_215490 or NP_217195 or NP_217240 or NP_218060 or NP_215586 or NP_217016 or NP_215658 or NP_215587 or NP_215375 or NP_215062 or NP_215657 or NP_218067

416. h c+nadh c+t3c11vaceACP c→nad c+octeACP c (EAR181x__cytop), EC 1.3.1.9
   h c H+ + nadh c Nicotinamide adenine dinucleotide - reduced + t3c11vaceACP c Trans-3-cis-11-vacceoyl-[acyl-carrier protein] -> octeACP c Cis-octadec-11-enoyl-[acyl-carrier protein] (n-C18:1) + nad c Nicotinamide adenine dinucleotide  (cytosol)
   Genes: NP_216000

417. h2o c+nad c+sucsal c→2.0h c+nadh c+succ c (SSALx__cytop), EC 1.2.1.24, 1.2.1.16
   sucsal c Succinic semialdehyde + nad c Nicotinamide adenine dinucleotide + h2o c H2O H2O -> 2 h c H+ + nadh c Nicotinamide adenine dinucleotide - reduced + succ c Succinate  (cytosol)
   Genes: NP_215267 or YP_177953 or NP_214972 or NP_214737 or NP_215282 or NP_214748 or NP_214661 or NP_216247 or NP_217374

418. 25dkglcn c+h c+nadph c→5dglcn c+nadp c (DKGLCNR2y__cytop), EC 1.1.1.215
   25dkglcn c 2,5-diketo-D-gluconate + h c H+ + nadph c Nicotinamide adenine dinucleotide phosphate - reduced -> 5dglcn c 5-Dehydro-D-gluconate + nadp c Nicotinamide adenine dinucleotide phosphate  (cytosol)
   Genes: NP_215242

419. epmeACP c+h c+nadph c→nadp c+pmeACP c (EPMEACPR__cytop), EC 1.3.1.10
   h c H+ + nadph c Nicotinamide adenine dinucleotide phosphate - reduced + epmeACP c Enoylpimeloyl-[acyl-carrier protein] methyl ester -> pmeACP c Pimeloyl-[acyl-carrier protein] methyl ester + nadp c Nicotinamide adenine dinucleotide phosphate  (cytosol)
   Genes: NP_216000

420. h c+msa c+nadph c→3hpp c+nadp c (MSAR__cytop), EC 1.1.1.298
   h c H+ + nadph c Nicotinamide adenine dinucleotide phosphate - reduced + msa c Malonate semialdehyde -> 3hpp c 3-Hydroxypropanoate + nadp c Nicotinamide adenine dinucleotide phosphate  (cytosol)
   Genes: NP_217025 or NP_214998

421. 23ddhb c+nad c⇌23dhb c+h c+nadh c (DHBD__cytop), EC 1.3.1.28
   nad c Nicotinamide adenine dinucleotide + 23ddhb c 2,3-Dihydro-2,3-dihydroxybenzoate <-> h c H+ + nadh c Nicotinamide adenine dinucleotide - reduced + 23dhb c 2,3-Dihydroxybenzoate  (cytosol)
   Genes: NP_215866 or NP_216457 or NP_215999 or NP_216444 or NP_216518

422. h c+sbzcoa c→14dhncoa c+h2o c (DHNCOAS__cytop)
   sbzcoa c O-Succinylbenzoyl-CoA + h c H+ -> h2o c H2O H2O + 14dhncoa c 1,4-dihydroxy-2-napthoyl-CoA  (cytosol)
   Genes: NP_215420 or NP_215586 or NP_215658 or NP_215062 or NP_215657 or NP_218033

423. nad c+sbt6p c⇌f6p c+h c+nadh c (SBTPD__cytop), EC 1.1.1.140
   nad c Nicotinamide adenine dinucleotide + sbt6p c D-Sorbitol 6-phosphate <-> h c H+ + nadh c Nicotinamide adenine dinucleotide - reduced + f6p c D-Fructose 6-phosphate  (cytosol)
   Genes: NP_215866 or NP_217373 or NP_215999 or NP_215283 or NP_216518

424. f6p c+gln L c→gam6p c+glu L c (GF6PTA__cytop), EC 2.6.1.16
   f6p c D-Fructose 6-phosphate + gln L c L-Glutamine -> gam6p c D-Glucosamine 6-phosphate + glu L c L-Glutamate  (cytosol)
   Genes: NP_217953

425. gam1p c⇌gam6p c (PGAMT__cytop), EC 5.4.2.10
   gam1p c D-Glucosamine 1-phosphate <-> gam6p c D-Glucosamine 6-phosphate  (cytosol)
   Genes: NP_217774 or NP_217958

426. atp c+f6p c→adp c+fdp c+h c (PFK__cytop), EC 2.7.1.11
   atp c ATP C10H12N5O13P3 + f6p c D-Fructose 6-phosphate -> adp c ADP C10H12N5O10P2 + h c H+ + fdp c D-Fructose 1,6-bisphosphate  (cytosol)
   Genes: NP_217526 or NP_216545

427. fdp c+h2o c→f6p c+pi c (FBP__cytop), EC 3.1.3.11
   fdp c D-Fructose 1,6-bisphosphate + h2o c H2O H2O -> pi c Phosphate + f6p c D-Fructose 6-phosphate  (cytosol)
   Genes: NP_215615

428. man6p c⇌f6p c (MAN6PI__cytop), EC 5.3.1.8
   man6p c D-Mannose 6-phosphate <-> f6p c D-Fructose 6-phosphate  (cytosol)
   Genes: NP_217772

429. g6p c⇌f6p c (PGI__cytop), EC 5.3.1.9
   g6p c D-Glucose 6-phosphate <-> f6p c D-Fructose 6-phosphate  (cytosol)
   Genes: NP_215461

430. g6p B c⇌f6p c (G6PI3__cytop), EC 5.3.1.9
   g6p B c Beta D glucose 6 phosphate C6H11O9P <-> f6p c D-Fructose 6-phosphate  (cytosol)
   Genes: NP_215461

431. e4p c+xu5p D c⇌f6p c+g3p c (TKT2__cytop), EC 2.2.1.1
   xu5p D c D-Xylulose 5-phosphate + e4p c D-Erythrose 4-phosphate <-> g3p c Glyceraldehyde 3-phosphate + f6p c D-Fructose 6-phosphate  (cytosol)
   Genes: NP_215965

432. dhap c⇌g3p c (TPI__cytop), EC 5.3.1.1
   dhap c Dihydroxyacetone phosphate <-> g3p c Glyceraldehyde 3-phosphate  (cytosol)
   Genes: NP_215954

433. fdp c⇌dhap c+g3p c (FBA__cytop), EC 4.1.2.13
   fdp c D-Fructose 1,6-bisphosphate <-> g3p c Glyceraldehyde 3-phosphate + dhap c Dihydroxyacetone phosphate  (cytosol)
   Genes: NP_214877

434. dhap c+iasp c→2.0h2o c+pi c+quln c (QULNS__cytop), EC 2.5.1.72
   iasp c Iminoaspartate + dhap c Dihydroxyacetone phosphate -> pi c Phosphate + 2 h2o c H2O H2O + quln c Quinolinate  (cytosol)
   Genes: NP_216110

435. atp c+coa c+succ c⇌adp c+pi c+succoa c (SUCOAS__cytop), EC 6.2.1.5
   succ c Succinate + atp c ATP C10H12N5O13P3 + coa c Coenzyme A <-> pi c Phosphate + adp c ADP C10H12N5O10P2 + succoa c Succinyl-CoA  (cytosol)

436. pep c+skm5p c⇌3psme c+pi c (PSCVT__cytop), EC 2.5.1.19
   skm5p c Shikimate 5-phosphate + pep c Phosphoenolpyruvate <-> pi c Phosphate + 3psme c 5-O-(1-Carboxyvinyl)-3-phosphoshikimate  (cytosol)
   Genes: NP_217744

437. 3psme c→chor c+pi c (CHORS__cytop), EC 4.2.3.5
   3psme c 5-O-(1-Carboxyvinyl)-3-phosphoshikimate -> pi c Phosphate + chor c Chorismate  (cytosol)
   Genes: NP_217056

438. chor c⇌ichor c (ICHORS__cytop), EC 5.4.4.2
   chor c Chorismate <-> ichor c Isochorismate  (cytosol)
   Genes: NP_217731

439. akg c+h c+ichor c→2sephchc c+co2 c (SEPHCHCS__cytop), EC 2.2.1.9
   akg c 2-Oxoglutarate + h c H+ + ichor c Isochorismate -> 2sephchc c 2-succinyl-5-enolpyruvyl-6-hydroxy-3-cyclohexene-1-carboxylate + co2 c CO2 CO2  (cytosol)
   Genes: NP_215069